One subsystem of Leptospira_interrogans_serovar_Copenhageni_str._Fiocruz_L1-130_SEED_model (yw595/SEED), a genome-scale metabolic model of Leptospira interrogans serovar Copenhageni: 6 reactions and 6 genes.

1. D-Glyceraldehyde-3-phosphate:NAD+ oxidoreductase(phosphorylating), EC 1.2.1.13
   NAD + Phosphate + Glyceraldehyde3-phosphate <-> NADH + 1,3-Bisphospho-D-glycerate  (cytosol)
   Genes: peg.2024

2. ATP:3-phospho-D-glycerate 1-phosphotransferase, EC 2.7.2.3
   ATP + H+ + 3-Phosphoglycerate <-> ADP + 1,3-Bisphospho-D-glycerate  (cytosol)
   Genes: peg.2025

3. 2-Phospho-D-glycerate 2,3-phosphomutase, EC 5.4.2.4
   2-Phospho-D-glycerate <-> 3-Phosphoglycerate  (cytosol)
   Genes: peg.369

4. 2-Phospho-D-glycerate hydro-lyase, EC 4.2.1.11
   2-Phospho-D-glycerate <-> H2O + Phosphoenolpyruvate  (cytosol)
   Genes: peg.1899

5. Pyrophosphate:D-fructose-6-phosphate 1-phosphotransferase, EC 2.7.1.90
   PPi + D-fructose-6-phosphate <-> Phosphate + H+ + D-fructose-1,6-bisphosphate  (cytosol)
   Genes: peg.3480

6. D-Fructose-1,6-bisphosphate 1-phosphohydrolase, EC 3.1.3.11
   H2O + D-fructose-1,6-bisphosphate -> Phosphate + H+ + D-fructose-6-phosphate  (cytosol)
   Genes: peg.1659

Subsystem: Glycolysis and Gluconeogenesis